iJN1463_naringeninB12 (ivanmm25/FLYCOP_tools): Cofactor and Prosthetic Group Biosynthesis, Queuosine biosynthesis
Organism: Pseudomonas putida KT2440
9 reactions and 3 genes.
The model file names no subsystems; reactions are grouped by the subsystem or pathway that their identifiers have in BiGG, VMH, KEGG or MetaCyc, so a group may be only a fragment of its pathway.

1. TRNA guanosine34 transglycosylase  trnahis (TGTASE1)
   7-aminomethyl-7-deazaguanine + TRNA(His) → Guanine + L Histidyl tRNA His preQ1 modified  (cytosol)
   Genes: PP_0833

2. S adenosylmethioninetRNA ribosyltransferase isomerase  trnahis (QUEA1)
   S-Adenosyl-L-methionine + L Histidyl tRNA His preQ1 modified → Adenine + 2 H+ + L-Methionine + L Histidyl tRNA His epoxyqueuosine34  (cytosol)
   Genes: PP_0832

3. Epoxyqueuosine reductase  trnahis (QOR1)
   H+ + NADH + L Histidyl tRNA His epoxyqueuosine34 → H2O + NAD+ + L Histidyl tRNA His queuosine34  (cytosol)
   Genes: PP_4900

4. TRNA guanosine34 transglycosylase  trnatyr (TGTASE2)
   7-aminomethyl-7-deazaguanine + TRNA(Tyr) → Guanine + TRNA Tyr preQ1 modified  (cytosol)
   Genes: PP_0833

5. S adenosylmethioninetRNA ribosyltransferase isomerase  trnatyr (QUEA2)
   S-Adenosyl-L-methionine + TRNA Tyr preQ1 modified → Adenine + 2 H+ + L-Methionine + Trnatyr epoxyqueuosine34  (cytosol)
   Genes: PP_0832

6. Epoxyqueuosine reductase  trnatyr (QOR2)
   H+ + NADH + Trnatyr epoxyqueuosine34 → H2O + NAD+ + TRNA tyr queuosine34  (cytosol)
   Genes: PP_4900

7. TRNA guanosine34 transglycosylase  trnaasp (TGTASE3)
   7-aminomethyl-7-deazaguanine + TRNA(Asp) → Guanine + TRNA Asp preQ1 modified  (cytosol)
   Genes: PP_0833

8. S adenosylmethioninetRNA ribosyltransferase isomerase  trnaasp (QUEA3)
   S-Adenosyl-L-methionine + TRNA Asp preQ1 modified → Adenine + 2 H+ + L-Methionine + Trnaasp epoxyqueuosine34  (cytosol)
   Genes: PP_0832

9. Epoxyqueuosine reductase  trnaasp (QOR3)
   H+ + NADH + Trnaasp epoxyqueuosine34 → H2O + NAD+ + TRNA asp queuosine34  (cytosol)
   Genes: PP_4900

Genes: PP_4900, PP_0832, PP_0833